filtered-Reactions.tbl (DriesClose/Validation-PaRMMoSaHN): bile acid 7beta-dehydroxylation
Organism: an organism or community that the file does not name
6 reactions and 7 genes.

1. 3alpha-Hydroxy-5beta-cholanate:NAD+ oxidoreductase (rxn02890_c0), EC 1.1.1.52
   NAD + Lithocholate <=> H+ + NADH + 3-Oxo-5beta-cholanate  (cytosol)
   Genes: EGBHEG_12445 or EGBHEG_18890 or EGBHEG_23375

2. 3-dehydro-bile acid Δ4,6-reductase (rxn41554_c0), EC 1.3.1.116
   H+ + NADH + 12alpha-Hydroxy-3-oxochola-4,6-dienoate => NAD + 12-alpha-hydroxy-3 oxochol-4-enoate  (cytosol)
   Genes: EGBHEG_00910 or EGBHEG_04930 or EGBHEG_12350

3. rxn43871_c0, EC 1.3.1.114
   H+ + NADH + 12-alpha-hydroxy-3 oxochol-4-enoate => NAD + (5beta,12alpha)-12-hydroxy-3-oxocholan-24-oate  (cytosol)
   Genes: EGBHEG_11755

4. 3alpha-hydroxycholanate dehydrogenase (NAD+) utilizing DCA (rxn45097_c0)
   NAD + Deoxycholate <=> H+ + NADH + (5beta,12alpha)-12-hydroxy-3-oxocholan-24-oate  (cytosol)
   Genes: EGBHEG_12445 or EGBHEG_18890 or EGBHEG_23375

5. 3-dehydro-bile acid Δ4,6-reductase (rxn90081_c0), EC 1.3.1.116
   H+ + NADH + 3-oxochol-4,6-dienoate-c0 => NAD + 3-oxochol-4-en-24-oate-c0  (cytosol)
   Genes: EGBHEG_00910 or EGBHEG_04930 or EGBHEG_12350

6. 3-dehydro-bile acid Δ4,6-reductase (rxn90082_c0), EC 1.3.1.114
   H+ + NADH + 3-oxochol-4-en-24-oate-c0 => NAD + 3-Oxo-5beta-cholanate  (cytosol)
   Genes: EGBHEG_11755

Genes: EGBHEG_12445, EGBHEG_18890, EGBHEG_23375, EGBHEG_00910, EGBHEG_04930, EGBHEG_12350, EGBHEG_11755